Phenylalanine, tyrosine and tryptophan biosynthesis in Helicobacter pylori 26695-1
Subsystem of 1391726.3 (emmamglass/PATHGENN), a genome-scale metabolic model of Helicobacter pylori 26695-1. It holds 19 reactions and 21 genes.
The model file names no subsystems; reactions are grouped by the subsystem or pathway that their identifiers have in BiGG, VMH, KEGG or MetaCyc, so a group may be only a fragment of its pathway.
The model names genes by KEGG entries, such as hpy:HP0134. These are probably homologs, not this organism's own genes.

reaction | equation | compartment | EC | gene rule | PMID
rxn38069_c: Dahpsyn-Rxn.N | Phosphoenolpyruvate + D-Erythrose4-phosphate + H2O => DAHP + Phosphate | cytosol | 2.5.1.54, 4.1.2.15 | hpy:HP0134 | -
rxn32559_c: 3-Dehydroquinate-Synthase-Rxn.D | DAHP => 5-Dehydroquinate + Phosphate | cytosol | 4.2.3.4 | hpy:HP0283 | -
rxn30580_c: 3-DEHYDROQUINATE-DEHYDRATASE-RXN | 5-Dehydroquinate <=> 3-Dehydroshikimate + H2O | cytosol | 4.2.1.10 | hpy:HP1038 | -
rxn27110_c: Shikimate 5-Dehydrogenase | NADP + Shikimate <=> NADPH + H+ + 3-Dehydroshikimate | cytosol | 1.1.1.25, 1.1.1.282 | hpy:HP1249 | -
rxn19253_c: L-Arogenate hydro-lyase (decarboxylating) | Pretyrosine + H+ => L-Phenylalanine + H2O + CO2 | cytosol | 4.2.1.51, 4.2.1.91 | lri:NCTC12151_00836 or ipo:Ilyop_1568 | -
rxn38710_c: ATP:shikimate 3-phosphotransferase | Shikimate + ATP <=> 3-phosphoshikimate + ADP + H+ | cytosol | 2.7.1.71 | hpy:HP0157 | -
rxn33166_c: 3-Phosphoshikimate 1-Carboxyvinyltransferase | Phosphoenolpyruvate + 3-phosphoshikimate => 5-O--1-Carboxyvinyl-3-phosphoshikimate + Phosphate | cytosol | 2.5.1.19 | rar:RIA_1481 or hpy:HP0401 | -
rxn32460_c: Chorismate Synthase | 5-O--1-Carboxyvinyl-3-phosphoshikimate => Phosphate + Chorismate | cytosol | 4.2.3.5 | hpy:HP0663 | -
rxn33299_c: Chorismate Mutase | Chorismate => Prephenate | cytosol | 5.4.99.5 | hpy:HP0291 | -
rxn33346_c: Prephenate Dehydratase | Prephenate + H+ => Phenylpyruvate + H2O + CO2 | cytosol | 4.2.1.51, 4.2.1.91 | lri:NCTC12151_00836 or ipo:Ilyop_1568 | -
rxn33078_c: Prephenate Dehydrogenase | NAD + Prephenate => NADH + CO2 + p-hydroxyphenylpyruvate | cytosol | 1.3.1.12 | heo:C694_07125 | -
rxn37694_c: L-arogenate:2-oxoglutarate aminotransferase | Oxaloacetate + Pretyrosine <=> L-Aspartate + Prephenate | cytosol | 2.6.1.57, 2.6.1.78 | mdv:C5Q96_00430 | -
rxn38043_c: ANS | L-Glutamine + Chorismate => Pyruvate + L-Glutamate + H+ + Anthranilate | cytosol | 4.1.3.27 | hpy:HP1282 or hpy:HP1281 | -
rxn38274_c: ANPRT | Anthranilate + PRPP => PPi + H+ + N-5-phosphoribosyl-anthranilate | cytosol | 2.4.2.18 | hpy:HP1280 or daa:AKL17_1428 | -
rxn28082_c: Pra Isomerase | N-5-phosphoribosyl-anthranilate <=> 1-(2-carboxyphenylamino)-1-deoxyribulose 5-phosphate | cytosol | 5.3.1.24 | hpy:HP1279 | -
rxn33706_c: 1-(2-Carboxyphenylamino)-1-deoxy-D-ribulose-5-phosphate | 1-(2-carboxyphenylamino)-1-deoxyribulose 5-phosphate + H+ => H2O + CO2 + Indoleglycerol phosphate | cytosol | 4.1.1.48 | hpy:HP1279 or hpy:HP0276 | -
rxn33281_c: (1S,2R)-1-C-(Indol-3-Yl)Glycerol 3-Phosphate D-Glyceraldehyde-3-Phosphate-Lyase | Indoleglycerol phosphate <=> indol + Glyceraldehyde3-phosphate | cytosol | 4.1.2.8, 4.2.1.20 | hpy:HP1277 or hpy:HP1278 | -
rxn30979_c: L-Serine hydro-lyase (adding indoleglycerol-phosphate) | L-Serine + indol => L-Tryptophan + H2O | cytosol | 4.2.1.122, 4.2.1.20 | hpy:HP1277 or hpy:HP1278 | -
rxn32242_c: Chorismate Pyruvate-Lyase (Amino-Accepting; Anthranilate-Forming) | NH3 + Chorismate => H2O + Pyruvate + H+ + Anthranilate | cytosol | 4.1.3.27 | hpy:HP1282 or hpy:HP1281 | -